Glycine, serine, alanine, and threonine metabolism in Faecalibacterium prausnitzii M21 2
Subsystem of AGORA2 Faecalibacterium prausnitzii M21 2, a genome-scale metabolic model of Faecalibacterium prausnitzii M21 2, version 2.01. It holds 18 reactions and 18 genes.

1. acetyl-phosphate methylamine:thioredoxin disulfide
   Acetyl phosphate + H2O + methylammonium + Oxidized thioredoxin <=> H+ + phosphate + Sarcosine + Reduced thioredoxin  (cytosol)

2. aspartate kinase, irreversible
   L-aspartate + ATP => 4-Phospho-L-aspartate + ADP  (cytosol)
   Genes: 411485.1.1389.peg or 411485.1.2078.peg

3. aspartate-semialdehyde dehydrogenase, EC 1.2.1.11
   L-Aspartate 4-semialdehyde + NADP+ + phosphate <=> 4-Phospho-L-aspartate + H+ + NADPH  (cytosol)
   Genes: 411485.1.2074_2.peg
   MetaNetX MNXR832

4. choline dehydrogenase, EC 1.1.1.-, 1.1.1.1
   Choline + NAD+ => betaine aldehyde + H+ + NADH  (cytosol)
   Genes: g.1374.peg.280 or g.1374.peg.528
   Rhea 33054; KEGG R08557; MetaNetX MNXR96697

5. glycine cleavage complex, EC 2.1.2.10
   S-Aminomethyldihydrolipoylprotein + 5,6,7,8-Tetrahydrofolate => Dihydrolipolprotein + 5,10-Methylenetetrahydrofolate + Ammonium  (cytosol)
   Genes: g.1374.peg.2633
   MetaNetX MNXR82977

6. Glycine Hydroxymethyltransferase, Reversible, EC 2.1.2.1
   L-serine + 5,6,7,8-Tetrahydrofolate <=> Glycine + H2O + 5,10-Methylenetetrahydrofolate  (cytosol)
   Genes: 411485.1.2325.peg
   Rhea 15484; KEGG R00945; MetaNetX MNXR100142

7. Glycine N-Methyltransferase, EC 2.1.1.156, 2.1.1.162, 2.1.1.20
   S-Adenosyl-L-methionine + Glycine => S-Adenosyl-L-homocysteine + H+ + Sarcosine  (cytosol)
   Rhea 19940; KEGG R00367; MetaNetX MNXR100391

8. glycerate dehydrogenase, EC 1.1.1.29
   H+ + 3-hydroxypyruvate + NADH <=> D-glycerate + NAD+  (cytosol)
   Genes: g.1374.peg.1448 or g.1374.peg.1448 or g.1374.peg.1448
   MetaNetX MNXR2769

9. Glycerate dehydrogenase (NADP), EC 1.1.1.79, 1.1.1.81
   H+ + 3-hydroxypyruvate + NADPH <=> D-glycerate + NADP+  (cytosol)
   Genes: g.1374.peg.1448 or g.1374.peg.1448
   MetaNetX MNXR3016

10. homoserine dehydrogenase (NADH), EC 1.1.1.3
   L-homoserine + NAD+ <=> L-Aspartate 4-semialdehyde + H+ + NADH  (cytosol)
   Genes: 411485.1.1387.peg
   MetaNetX MNXR3044

11. homoserine dehydrogenase (NADPH), EC 1.1.1.3
   L-homoserine + NADP+ <=> L-Aspartate 4-semialdehyde + H+ + NADPH  (cytosol)
   Genes: 411485.1.1387.peg
   MetaNetX MNXR3045

12. homoserine kinase, EC 2.7.1.39
   ATP + L-homoserine => ADP + H+ + O-phosphonato-L-homoserine(2-)  (cytosol)
   Genes: 411485.1.1388_6.peg
   Rhea 13988; KEGG R01771; MetaNetX MNXR100737

13. Threonine Synthase, EC 4.2.3.1
   H2O + O-phosphonato-L-homoserine(2-) => phosphate + L-threonine  (cytosol)
   Genes: 411485.1.2003.peg
   KEGG R01466; MetaNetX MNXR104846

14. Threonine aldolase
   L-threonine => Acetaldehyde + Glycine  (cytosol)
   Genes: 411485.1.2533.peg

15. L-Threonine Deaminase, EC 4.3.1.19
   L-threonine => 2-Oxobutanoate + Ammonium  (cytosol)
   Genes: 411485.1.258_1.peg
   KEGG R00996; MetaNetX MNXR104714

16. 3-Phospho-D-glycerateNAD+ 2-oxidoreductase, EC 1.1.1.95
   3-Phospho-D-glycerate + NAD+ <=> 3-phosphonatooxypyruvate(3-) + H+ + NADH  (cytosol)
   Genes: 411485.1.2418.peg or 411485.1.289.peg or 411485.1.784.peg
   MetaNetX MNXR4184

17. Phosphoserine Transaminase, EC 2.6.1.52
   3-phosphonatooxypyruvate(3-) + L-glutamate => 2-Oxoglutarate + O-Phospho-L-serine  (cytosol)
   Genes: 411485.1.2419_2.peg
   Rhea 14332; KEGG R04173; MetaNetX MNXR103225

18. d_Serine deaminase, EC 4.3.1.18
   D-serine => Ammonium + Pyruvate  (cytosol)
   Genes: g.1374.peg.836
   MetaNetX MNXR84189

Genes: 411485.1.2074_2.peg, 411485.1.1389.peg, 411485.1.2078.peg, g.1374.peg.280, g.1374.peg.528, g.1374.peg.2633, 411485.1.2325.peg, g.1374.peg.1448, 411485.1.1387.peg, 411485.1.1388_6.peg, 411485.1.2418.peg, 411485.1.289.peg, 411485.1.784.peg, 411485.1.2419_2.peg, g.1374.peg.836, 411485.1.2533.peg, 411485.1.258_1.peg, 411485.1.2003.peg